Path2Models BMID000000142070: Glucosinolate biosynthesis
Organism: Halobacteroides halobius (strain ATCC 35273 / DSM 5150 / MD-1)
3 reactions and 1 gene.
The model assigns no subsystems; reactions are grouped by the KEGG pathway of their KEGG reaction, so a group may be only a fragment of its pathway. Arrows are two-way because the pipeline did not curate directions.

1. L-Valine:2-oxoglutarate aminotransferase (MNXR32586_i), EC 2.6.1.42, 2.6.1.6
   3-methyl-2-oxobutanoate + L-glutamate <=> L-valine zwitterion + 2-oxoglutarate  (intracellular)
   Genes: Halha_1587

2. L-Isoleucine:2-oxoglutarate aminotransferase (MNXR31743_i), EC 2.6.1.42, 2.6.1.67
   2-oxoglutarate + L-isoleucine zwitterion <=> (S)-3-methyl-2-oxovalerate + L-glutamate  (intracellular)
   Genes: Halha_1587

3. L-Leucine:2-oxoglutarate aminotransferase (MNXR31792_i), EC 2.6.1.42, 2.6.1.6, 2.6.1.67
   4-methyl-2-oxopentanoate + L-glutamate <=> L-leucine zwitterion + 2-oxoglutarate  (intracellular)
   Genes: Halha_1587